Urea cycle/amino group metabolism in Saccharomyces cerevisiae S288C
Subsystem of Results_151012_glucose_0.25_iMM904_NADcorrected_1127_FTHFLm (tlawrence3/Tasmanian-Devil), a genome-scale metabolic model of Saccharomyces cerevisiae S288C. It holds 3 reactions and 2 genes.
The model file names no subsystems; reactions are grouped by the subsystem or pathway that their identifiers have in BiGG, VMH, KEGG or MetaCyc, so a group may be only a fragment of its pathway.

1. Arginase (R_ARGN), EC 3.5.3.1
   L_Arginine + H2O -> Ornithine + Urea  (cytosol)
   Genes: CAR1

2. HCO3 equilibration reaction (R_HCO3Em), EC 4.2.1.1
   CO2 + H2O <-> H + Bicarbonate  (mitochondrion)

3. Spermine synthase (R_SPRMS), EC 2.5.1.16, 2.5.1.22
   S_Adenosylmethioninamine + Spermidine -> 5_Methylthioadenosine + H + Spermine  (cytosol)
   Genes: SPE4